2-oxoglutarate decarboxylation to succinyl-CoA in Populus trichocarpa
Subsystem of Populus_trichocarpa_SEED_model (dengxiao01/model_contorl), a genome-scale metabolic model of Populus trichocarpa. It holds 3 reactions and 6 genes.
The model file names no subsystems; reactions are grouped by the subsystem or pathway that their identifiers have in BiGG, VMH, KEGG or MetaCyc, so a group may be only a fragment of its pathway.

1. alpha ketoglutarate dehydrogenase m0, EC 1.2.4.2
   CO2 + Oxo-glutarate-dehydro-suc-DH-lipoyl → 2-Oxoglutarate + 2 H+ + Oxo-glutarate-dehydrogenase-lipoyl  (mitochondria_0)
   Genes: Potri.008G051600.1

2. RXN-7716, EC 1.8.1.4
   NAD + Oxo-glutarate-dehydrogenase-DH-lipoyl ⇌ NADH + H+ + Oxo-glutarate-dehydrogenase-lipoyl  (mitochondria_0)
   Genes: Potri.010G151400.1 or Potri.008G100800.1

3. dihydrolipoyllysine residue succinyltransferase m0, EC 2.3.1.61
   CoA + Oxo-glutarate-dehydro-suc-DH-lipoyl → H+ + Succinyl-CoA + Oxo-glutarate-dehydrogenase-DH-lipoyl  (mitochondria_0)
   Genes: Potri.014G154700.1 or Potri.001G357000.1 or Potri.011G089200.1

Genes: Potri.008G051600.1, Potri.010G151400.1, Potri.008G100800.1, Potri.014G154700.1, Potri.001G357000.1, Potri.011G089200.1